Organism: Mus musculus
Category: Metabolite Pathway / Metabolic
Propagated by homology from PW040131

Summary
A triglyceride (TG, triacylglycerol, TAG, or triacylglyceride) is an ester derived from glycerol and three fatty acids. Triglycerides are the main constituents of body fat in humans and other animals, as well as vegetable fat. They are also present in the blood to enable the bidirectional transference of adipose fat and blood glucose from the liver, and are a major component of human skin oils. (Wikipedia) De novo biosynthesis of triglycerides is also known as the phosphatidic acid pathway, and it is mainly associated with the liver and adipose tissue. All membrane-localized enzymes are coloured dark green in the image. First, dihydroxyacetone phosphate (or glycerone phosphate) from glycolysis is used by the cytosolic enzyme glycerol-3-phosphate dehydrogenase [NAD(+)] to synthesize sn-glycerol 3-phosphate. Second, the mitochondrial outer membrane enzyme glycerol-3-phosphate acyltransferase esterifies an acyl-group to the sn-1 position of sn-glycerol 3-phosphate to form 1-acyl-sn-glycerol 3-phosphate (lysophosphatidic acid or LPA). The next three steps are localized to the endoplasmic reticulum membrane. The enzyme 1-acyl-sn-glycerol-3-phosphate acyltransferase converts LPA into phosphatidic acid (1,2-diacyl-sn-glycerol 3-phosphate) by esterifying an acyl-group to the sn-2 position of the glycerol backbone. Next, magnesium-dependent phosphatidate phosphatase catalyzes the conversion of phosphatidic acid into diacylglycerol. Last, the enzyme diacylglycerol O-acyltransferase synthesizes triacylglycerol from diacylglycerol and a fatty acyl-CoA.

Reactions among these elements
1. Dihydroxyacetone phosphate + NADH => Glycerol 3-phosphate + NAD; enzyme: Glycerol-3-phosphate dehydrogenase [NAD(+)], cytoplasmic (Gpd1)
2. Anteisopentacosanoyl-CoA + Glycerol 3-phosphate => Coenzyme A + LysoPA(a-25:0/0:0); enzyme: Glycerol-3-phosphate acyltransferase (Gpam)
3. LysoPA(a-25:0/0:0) + Anteisoheneicosanoyl-CoA => Coenzyme A + PA(a-25:0/a-21:0); enzyme: 1-Acyl-sn-glycerol-3-phosphate acyltransferase
4. PA(a-25:0/a-21:0) + Water => DG(a-25:0/a-21:0/0:0) + Phosphate; enzyme: Phosphatidate phosphatase
5. DG(a-25:0/a-21:0/0:0) + Isotetracosanoyl-CoA => TG(a-25:0/a-21:0/i-24:0) + Coenzyme A; enzyme: Diacylglycerol O-acyltransferase

Proteins
Glycerol-3-phosphate dehydrogenase [NAD(+)], cytoplasmic (Gpd1, P13707)

Metabolites
Anteisoheneicosanoyl-CoA; Anteisopentacosanoyl-CoA; Coenzyme A; DG(a-25:0/a-21:0/0:0); Dihydroxyacetone phosphate; Glycerol 3-phosphate; Hydrogen Ion; Isotetracosanoyl-CoA; LysoPA(a-25:0/0:0); NAD; NADH; PA(a-25:0/a-21:0); Phosphate; TG(a-25:0/a-21:0/i-24:0); Water

References
PMID 3027100, PMID 3755721, PMID 3015943, PMID 1721057, PMID 16682971, PMID 16141072, PMID 9299423, PMID 14656967, PMID 15367102, PMID 11792863, PMID 11138012, PMID 9789033

Pathway: De Novo Triacylglycerol Biosynthesis TG(a-25:0/a-21:0/i-24:0) (SMP0147040, PW148709)